ecModel (SysBioChalmers/EnzymeConstrained_humanModels): Fatty acid oxidation (part 3 of 7)
Organism: Homo sapiens
961 reactions and 56 genes.

326. Trans-Hexadec-2-Enoyl Coenzyme A Reductase (arm) (arm_r0309)
   NADP+ + palmitoyl-CoA → pmet_r0309  (mitochondria)
   Genes: PECR or MECR

327. Trans-Hexadec-2-Enoyl Coenzyme A Reductase (No1) (r0309No1)
   8.7627e-05 prot_Q9BY49 [extracellular] + pmet_r0309 [mitochondria] → (2E)-hexadecenoyl-CoA [mitochondria] + H+ [mitochondria] + NADPH [mitochondria]
   Genes: PECR

328. Trans-Hexadec-2-Enoyl Coenzyme A Reductase (No2) (r0309No2)
   2.9301e-06 prot_Q9BV79 [extracellular] + pmet_r0309 [mitochondria] → (2E)-hexadecenoyl-CoA [mitochondria] + H+ [mitochondria] + NADPH [mitochondria]
   Genes: MECR

329. Palmitoyl Coenzyme A:Oxygen 2-Oxidoreductase (arm) (arm_r0310)
   palmitoyl-CoA + ubiquinone → pmet_r0310  (mitochondria)
   Genes: ACADVL or ACOX3 or ACADM or ACOX1

330. Palmitoyl Coenzyme A:Oxygen 2-Oxidoreductase (No1) (r0310No1)
   0.00012801 prot_P49748 [extracellular] + pmet_r0310 [mitochondria] → (2E)-hexadecenoyl-CoA [mitochondria] + ubiquinol [mitochondria]
   Genes: ACADVL

331. Palmitoyl Coenzyme A:Oxygen 2-Oxidoreductase (No2) (r0310No2)
   3.5613e-06 prot_O15254 [extracellular] + pmet_r0310 [mitochondria] → (2E)-hexadecenoyl-CoA [mitochondria] + ubiquinol [mitochondria]
   Genes: ACOX3

332. Palmitoyl Coenzyme A:Oxygen 2-Oxidoreductase (No3) (r0310No3)
   1.4468e-05 prot_P11310 [extracellular] + pmet_r0310 [mitochondria] → (2E)-hexadecenoyl-CoA [mitochondria] + ubiquinol [mitochondria]
   Genes: ACADM

333. Palmitoyl Coenzyme A:Oxygen 2-Oxidoreductase (No4) (r0310No4)
   3.5613e-06 prot_Q15067 [extracellular] + pmet_r0310 [mitochondria] → (2E)-hexadecenoyl-CoA [mitochondria] + ubiquinol [mitochondria]
   Genes: ACOX1

334. Fatty Acid Beta Oxidation (C16->C14), Mitochondrial (No1) (FAOXC16C14mNo1)
   CoA [mitochondria] + FAD [mitochondria] + H2O [mitochondria] + NAD+ [mitochondria] + palmitoyl-CoA [mitochondria] + 1.8769e-05 prot_P49748 [extracellular] + 1.8769e-05 prot_P40939 [extracellular] + 1.8769e-05 prot_P55084 [extracellular] → acetyl-CoA [mitochondria] + FADH2 [mitochondria] + H+ [mitochondria] + myristoyl-CoA [mitochondria] + NADH [mitochondria]
   Genes: ACADVL and HADHA and HADHB

335. Beta Oxidation of Long Chain Fatty Acid (arm) (arm_FAOXC140)
   6 CoA + 6 FAD + 6 H2O + myristoyl-CoA + 6 NAD+ → pmet_FAOXC140  (mitochondria)
   Genes: ACADM or ACADS

336. Beta Oxidation of Long Chain Fatty Acid (No1) (FAOXC140No1)
   1.4468e-05 prot_P11310 [extracellular] + pmet_FAOXC140 [mitochondria] → 7 acetyl-CoA [mitochondria] + 6 FADH2 [mitochondria] + 6 H+ [mitochondria] + 6 NADH [mitochondria]
   Genes: ACADM

337. Beta Oxidation of Long Chain Fatty Acid (No2) (FAOXC140No2)
   6.825e-06 prot_P16219 [extracellular] + pmet_FAOXC140 [mitochondria] → 7 acetyl-CoA [mitochondria] + 6 FADH2 [mitochondria] + 6 H+ [mitochondria] + 6 NADH [mitochondria]
   Genes: ACADS

338. Trans-Tetradec-2-Enoyl Coenzyme A Reductase (arm) (arm_r0652)
   myristoyl-CoA + NADP+ → pmet_r0652  (mitochondria)
   Genes: PECR or MECR

339. Trans-Tetradec-2-Enoyl Coenzyme A Reductase (No1) (r0652No1)
   8.7627e-05 prot_Q9BY49 [extracellular] + pmet_r0652 [mitochondria] → (2E)-tetradecenoyl-CoA [mitochondria] + H+ [mitochondria] + NADPH [mitochondria]
   Genes: PECR

340. Trans-Tetradec-2-Enoyl Coenzyme A Reductase (reversible) (arm) (arm_r0652_REV)
   (2E)-tetradecenoyl-CoA + H+ + NADPH → pmet_r0652_REV  (mitochondria)
   Genes: PECR or MECR

341. Trans-Tetradec-2-Enoyl Coenzyme A Reductase (reversible) (No1) (r0652_REVNo1)
   8.7627e-05 prot_Q9BY49 [extracellular] + pmet_r0652_REV [mitochondria] → myristoyl-CoA [mitochondria] + NADP+ [mitochondria]
   Genes: PECR

342. Acyl-CoA Oxidase (arm) (arm_r1449)
   myristoyl-CoA + ubiquinone → pmet_r1449  (mitochondria)
   Genes: ACOX3 or ACOX1

343. Acyl-CoA Oxidase (No1) (r1449No1)
   12.8601 prot_O15254 [extracellular] + pmet_r1449 [mitochondria] → (2E)-tetradecenoyl-CoA [mitochondria] + ubiquinol [mitochondria]
   Genes: ACOX3

344. Acyl-CoA Oxidase (No2) (r1449No2)
   12.8601 prot_Q15067 [extracellular] + pmet_r1449 [mitochondria] → (2E)-tetradecenoyl-CoA [mitochondria] + ubiquinol [mitochondria]
   Genes: ACOX1

345. Fatty Acid Beta Oxidation (C14->C12), Mitochondrial (No1) (FAOXC14C12mNo1)
   CoA [mitochondria] + FAD [mitochondria] + H2O [mitochondria] + myristoyl-CoA [mitochondria] + NAD+ [mitochondria] + 6.825e-06 prot_P49748 [extracellular] + 6.825e-06 prot_P40939 [extracellular] + 6.825e-06 prot_P55084 [extracellular] → acetyl-CoA [mitochondria] + FADH2 [mitochondria] + H+ [mitochondria] + lauroyl-CoA [mitochondria] + NADH [mitochondria]
   Genes: ACADVL and HADHA and HADHB

346. Trans-Dodec-2-Enoyl Coenzyme A Reductase (arm) (arm_r0638)
   lauroyl-CoA + NADP+ → pmet_r0638  (mitochondria)
   Genes: PECR or MECR

347. Trans-Dodec-2-Enoyl Coenzyme A Reductase (No1) (r0638No1)
   8.7627e-05 prot_Q9BY49 [extracellular] + pmet_r0638 [mitochondria] → (2E)-dodecenoyl-CoA [mitochondria] + H+ [mitochondria] + NADPH [mitochondria]
   Genes: PECR

348. Trans-Dodec-2-Enoyl Coenzyme A Reductase (reversible) (arm) (arm_r0638_REV)
   (2E)-dodecenoyl-CoA + H+ + NADPH → pmet_r0638_REV  (mitochondria)
   Genes: PECR or MECR

349. Trans-Dodec-2-Enoyl Coenzyme A Reductase (reversible) (No1) (r0638_REVNo1)
   8.7627e-05 prot_Q9BY49 [extracellular] + pmet_r0638_REV [mitochondria] → lauroyl-CoA [mitochondria] + NADP+ [mitochondria]
   Genes: PECR

350. Acyl-CoA Oxidase (arm) (arm_r1447)
   lauroyl-CoA + ubiquinone → pmet_r1447  (mitochondria)
   Genes: ACOX3 or ACOX1

351. Acyl-CoA Oxidase (No1) (r1447No1)
   12.8601 prot_O15254 [extracellular] + pmet_r1447 [mitochondria] → (2E)-dodecenoyl-CoA [mitochondria] + ubiquinol [mitochondria]
   Genes: ACOX3

352. Acyl-CoA Oxidase (No2) (r1447No2)
   12.8601 prot_Q15067 [extracellular] + pmet_r1447 [mitochondria] → (2E)-dodecenoyl-CoA [mitochondria] + ubiquinol [mitochondria]
   Genes: ACOX1

353. Fatty Acid Beta Oxidation (C12->C10), Mitochondrial (No1) (FAOXC12C10mNo1)
   CoA [mitochondria] + FAD [mitochondria] + H2O [mitochondria] + lauroyl-CoA [mitochondria] + NAD+ [mitochondria] + 1.5288e-07 prot_P11310 [extracellular] + 1.5288e-07 prot_P30084 [extracellular] + 1.5288e-07 prot_Q16836 [extracellular] + 1.5288e-07 prot_P42765 [extracellular] → acetyl-CoA [mitochondria] + decanoyl-CoA [mitochondria] + FADH2 [mitochondria] + H+ [mitochondria] + NADH [mitochondria]
   Genes: ACADM and ECHS1 and HADH and ACAA2

354. Trans-Dec-2-Enoyl Coenzyme A Reductase (arm) (arm_r0735)
   decanoyl-CoA + NADP+ → pmet_r0735  (mitochondria)
   Genes: PECR or MECR

355. Trans-Dec-2-Enoyl Coenzyme A Reductase (No1) (r0735No1)
   8.7627e-05 prot_Q9BY49 [extracellular] + pmet_r0735 [mitochondria] → (2E)-decenoyl-CoA [mitochondria] + H+ [mitochondria] + NADPH [mitochondria]
   Genes: PECR

356. Fatty Acid Beta Oxidation (C10:1->C8), Mitochondrial (No1) (FAOXC101C8mNo1)
   (2E)-decenoyl-CoA [mitochondria] + CoA [mitochondria] + H2O [mitochondria] + NAD+ [mitochondria] + 1.5288e-07 prot_P30084 [extracellular] + 1.5288e-07 prot_Q16836 [extracellular] + 1.5288e-07 prot_P42765 [extracellular] → acetyl-CoA [mitochondria] + H+ [mitochondria] + NADH [mitochondria] + octanoyl-CoA [mitochondria]
   Genes: ECHS1 and HADH and ACAA2

357. Trans-Dec-2-Enoyl Coenzyme A Reductase (reversible) (arm) (arm_r0735_REV)
   (2E)-decenoyl-CoA + H+ + NADPH → pmet_r0735_REV  (mitochondria)
   Genes: PECR or MECR

358. Trans-Dec-2-Enoyl Coenzyme A Reductase (reversible) (No1) (r0735_REVNo1)
   8.7627e-05 prot_Q9BY49 [extracellular] + pmet_r0735_REV [mitochondria] → decanoyl-CoA [mitochondria] + NADP+ [mitochondria]
   Genes: PECR

359. Acyl-CoA Oxidase (arm) (arm_r1451)
   decanoyl-CoA + ubiquinone → pmet_r1451  (mitochondria)
   Genes: ACOX3 or ACOX1

360. Acyl-CoA Oxidase (No1) (r1451No1)
   0.00018155 prot_O15254 [extracellular] + pmet_r1451 [mitochondria] → (2E)-decenoyl-CoA [mitochondria] + ubiquinol [mitochondria]
   Genes: ACOX3

361. Acyl-CoA Oxidase (No2) (r1451No2)
   0.00018155 prot_Q15067 [extracellular] + pmet_r1451 [mitochondria] → (2E)-decenoyl-CoA [mitochondria] + ubiquinol [mitochondria]
   Genes: ACOX1

362. Fatty Acid Beta Oxidation (C10->Ohc10), Mitochondrial (No1) (FAOXC10C10OHmNo1)
   decanoyl-CoA [mitochondria] + FAD [mitochondria] + H2O [mitochondria] + 2.3742e-05 prot_P11310 [extracellular] + 2.3742e-05 prot_P30084 [extracellular] → (S)-hydroxydecanoyl-CoA [mitochondria] + FADH2 [mitochondria]
   Genes: ACADM and ECHS1

363. Fatty Acid Beta Oxidation (C10->C8), Mitochondrial (No1) (FAOXC10C8mNo1)
   CoA [mitochondria] + decanoyl-CoA [mitochondria] + FAD [mitochondria] + H2O [mitochondria] + NAD+ [mitochondria] + 1.5288e-07 prot_P11310 [extracellular] + 1.5288e-07 prot_P30084 [extracellular] + 1.5288e-07 prot_Q16836 [extracellular] + 1.5288e-07 prot_P42765 [extracellular] → acetyl-CoA [mitochondria] + FADH2 [mitochondria] + H+ [mitochondria] + NADH [mitochondria] + octanoyl-CoA [mitochondria]
   Genes: ACADM and ECHS1 and HADH and ACAA2

364. Trans-Dec-2-Enoyl Coenzyme A Reductase (reversible) (No2) (r0735_REVNo2)
   0.0016244 prot_Q9BV79 [extracellular] + pmet_r0735_REV [mitochondria] → decanoyl-CoA [mitochondria] + NADP+ [mitochondria]
   Genes: MECR

365. Trans-Dec-2-Enoyl Coenzyme A Reductase (No2) (r0735No2)
   2.9301e-06 prot_Q9BV79 [extracellular] + pmet_r0735 [mitochondria] → (2E)-decenoyl-CoA [mitochondria] + H+ [mitochondria] + NADPH [mitochondria]
   Genes: MECR

366. Fatty Acid Beta Oxidation (C12->Ohc12), Mitochondrial (No1) (FAOXC12C12OHmNo1)
   FAD [mitochondria] + H2O [mitochondria] + lauroyl-CoA [mitochondria] + 1.4468e-05 prot_P11310 [extracellular] + 1.4468e-05 prot_P30084 [extracellular] → (S)-3-hydroxydodecanoyl-CoA [mitochondria] + FADH2 [mitochondria]
   Genes: ACADM and ECHS1

367. Trans-Dodec-2-Enoyl Coenzyme A Reductase (reversible) (No2) (r0638_REVNo2)
   0.0016244 prot_Q9BV79 [extracellular] + pmet_r0638_REV [mitochondria] → lauroyl-CoA [mitochondria] + NADP+ [mitochondria]
   Genes: MECR

368. Trans-Dodec-2-Enoyl Coenzyme A Reductase (No2) (r0638No2)
   2.9301e-06 prot_Q9BV79 [extracellular] + pmet_r0638 [mitochondria] → (2E)-dodecenoyl-CoA [mitochondria] + H+ [mitochondria] + NADPH [mitochondria]
   Genes: MECR

369. Fatty Acid Beta Oxidation (C14->C14Oh), Mitochondrial (No1) (FAOXC14C14OHmNo1)
   FAD [mitochondria] + H2O [mitochondria] + myristoyl-CoA [mitochondria] + 2.3837e-06 prot_P49748 [extracellular] + 2.3837e-06 prot_P40939 [extracellular] → (S)-3-hydroxytetradecanoyl-CoA [mitochondria] + FADH2 [mitochondria]
   Genes: ACADVL and HADHA

370. Carnitine Transferase (reversible) (No1) (TTDCPT2_REVNo1)
   L-carnitine [mitochondria] + myristoyl-CoA [mitochondria] + 0.0057438 prot_P23786 [extracellular] → CoA [mitochondria] + tetradecenoylcarnitine(5) [mitochondria]
   Genes: CPT2

371. Carnitine Transferase (No1) (TTDCPT2No1)
   CoA [mitochondria] + tetradecenoylcarnitine(5) [mitochondria] + 0.0057438 prot_P23786 [extracellular] → L-carnitine [mitochondria] + myristoyl-CoA [mitochondria]
   Genes: CPT2

372. Transport of Octadecenoyl Coenzyme A into Mitochondrial Matrix (reversible) (No1) (C181CPT2_REVNo1)
   L-carnitine [mitochondria] + oleoyl-CoA [mitochondria] + 0.0057438 prot_P23786 [extracellular] → CoA [mitochondria] + octadecenoylcarnitine(5) [mitochondria]
   Genes: CPT2

373. Transport of Octadecenoyl Coenzyme A into Mitochondrial Matrix (No1) (C181CPT2No1)
   CoA [mitochondria] + octadecenoylcarnitine(5) [mitochondria] + 0.0057438 prot_P23786 [extracellular] → L-carnitine [mitochondria] + oleoyl-CoA [mitochondria]
   Genes: CPT2

374. Carnitine Transferase (reversible) (No1) (ELAIDCPT2_REVNo1)
   (2E)-octadecenoyl-CoA [mitochondria] + L-carnitine [mitochondria] + 0.0057438 prot_P23786 [extracellular] → (9E)-octadecenoylcarnitine [mitochondria] + CoA [mitochondria]
   Genes: CPT2

375. Carnitine Transferase (No1) (ELAIDCPT2No1)
   (9E)-octadecenoylcarnitine [mitochondria] + CoA [mitochondria] + 0.0057438 prot_P23786 [extracellular] → (2E)-octadecenoyl-CoA [mitochondria] + L-carnitine [mitochondria]
   Genes: CPT2

376. Beta Oxidation Fatty Acid (arm) (arm_FAOXC1811601m)
   (2E)-octadecenoyl-CoA + 5 CoA + 4 FAD + 5 H2O + 5 NAD+ → pmet_FAOXC1811601m  (mitochondria)
   Genes: ACADM or ACADS

377. Beta Oxidation Fatty Acid (No1) (FAOXC1811601mNo1)
   1.4468e-05 prot_P11310 [extracellular] + pmet_FAOXC1811601m [mitochondria] → 5 acetyl-CoA [mitochondria] + 4 FADH2 [mitochondria] + 5 H+ [mitochondria] + 5 NADH [mitochondria] + octanoyl-CoA [mitochondria]
   Genes: ACADM

378. Beta Oxidation Fatty Acid (No2) (FAOXC1811601mNo2)
   6.825e-06 prot_P16219 [extracellular] + pmet_FAOXC1811601m [mitochondria] → 5 acetyl-CoA [mitochondria] + 4 FADH2 [mitochondria] + 5 H+ [mitochondria] + 5 NADH [mitochondria] + octanoyl-CoA [mitochondria]
   Genes: ACADS

379. Carnitine Transferase (reversible) (No1) (LNLNCACPT2_REVNo1)
   L-carnitine [mitochondria] + linolenoyl-CoA [mitochondria] + 0.0057438 prot_P23786 [extracellular] → CoA [mitochondria] + Alpha-Linolenyl Carnitine [mitochondria]
   Genes: CPT2

380. Carnitine Transferase (No1) (LNLNCACPT2No1)
   CoA [mitochondria] + Alpha-Linolenyl Carnitine [mitochondria] + 0.0057438 prot_P23786 [extracellular] → L-carnitine [mitochondria] + linolenoyl-CoA [mitochondria]
   Genes: CPT2

381. R Group Transport into the Mitochondria (reversible) (No1) (RTOTAL2CRNCPT2_REVNo1)
   L-carnitine [mitochondria] + R Total 2 Coenzyme A [mitochondria] + 0.0057438 prot_P23786 [extracellular] → CoA [mitochondria] + R Total 2 Carnitine [mitochondria]
   Genes: CPT2

382. R Group Transport into the Mitochondria (No1) (RTOTAL2CRNCPT2No1)
   CoA [mitochondria] + R Total 2 Carnitine [mitochondria] + 0.0057438 prot_P23786 [extracellular] → L-carnitine [mitochondria] + R Total 2 Coenzyme A [mitochondria]
   Genes: CPT2

383. R Group Transport into the Mitochondria (reversible) (No1) (RTOTAL3CRNCPT2_REVNo1)
   L-carnitine [mitochondria] + R Total 3 Coenzyme A [mitochondria] + 0.0057438 prot_P23786 [extracellular] → CoA [mitochondria] + R Total 3 Carnitine [mitochondria]
   Genes: CPT2

384. R Group Transport into the Mitochondria (No1) (RTOTAL3CRNCPT2No1)
   CoA [mitochondria] + R Total 3 Carnitine [mitochondria] + 0.0057438 prot_P23786 [extracellular] → L-carnitine [mitochondria] + R Total 3 Coenzyme A [mitochondria]
   Genes: CPT2

385. R Group Transport into the Mitochondria (reversible) (No1) (RTOTALCRNCPT2_REVNo1)
   L-carnitine [mitochondria] + R Total Coenzyme A [mitochondria] + 0.0057438 prot_P23786 [extracellular] → CoA [mitochondria] + R Total Carnitine [mitochondria]
   Genes: CPT2

386. R Group Transport into the Mitochondria (No1) (RTOTALCRNCPT2No1)
   CoA [mitochondria] + R Total Carnitine [mitochondria] + 0.0057438 prot_P23786 [extracellular] → L-carnitine [mitochondria] + R Total Coenzyme A [mitochondria]
   Genes: CPT2

387. Carnitine Transferase (reversible) (No1) (TETPENT3CPT2_REVNo1)
   L-carnitine [mitochondria] + (9Z,12Z,15Z,18Z,21Z)-tetracosapentaenoyl-CoA [mitochondria] + 0.0057438 prot_P23786 [extracellular] → CoA [mitochondria] + (9Z,12Z,15Z,18Z,21Z)-tetracosapentaenoylcarnitine [mitochondria]
   Genes: CPT2

388. Transport into the Mitochondria (Carnitine) (reversible) (TETPENT3CRNt_REV)
   (9Z,12Z,15Z,18Z,21Z)-tetracosapentaenoylcarnitine [mitochondria] → (9Z,12Z,15Z,18Z,21Z)-tetracosapentaenoylcarnitine [cytosol]
   Genes: SLC25A20

389. Transport into the Mitochondria (Carnitine) (TETPENT3CRNt)
   (9Z,12Z,15Z,18Z,21Z)-tetracosapentaenoylcarnitine [cytosol] → (9Z,12Z,15Z,18Z,21Z)-tetracosapentaenoylcarnitine [mitochondria]
   Genes: SLC25A20

390. Carnitine Transferase (No1) (TETPENT3CPT2No1)
   CoA [mitochondria] + (9Z,12Z,15Z,18Z,21Z)-tetracosapentaenoylcarnitine [mitochondria] + 0.0057438 prot_P23786 [extracellular] → L-carnitine [mitochondria] + (9Z,12Z,15Z,18Z,21Z)-tetracosapentaenoyl-CoA [mitochondria]
   Genes: CPT2

391. Carnitine Transferase (reversible) (No1) (TETPENT6CPT2_REVNo1)
   L-carnitine [mitochondria] + (6Z,9Z,12Z,15Z,18Z)-tetracosapentaenoyl-CoA [mitochondria] + 0.0057438 prot_P23786 [extracellular] → CoA [mitochondria] + (6Z,9Z,12Z,15Z,18Z)-tetracosapentaenoylcarnitine [mitochondria]
   Genes: CPT2

392. Transport into the Mitochondria (Carnitine) (reversible) (TETPENT6CRNt_REV), EC 3.6.1.15
   (6Z,9Z,12Z,15Z,18Z)-tetracosapentaenoylcarnitine [mitochondria] → (6Z,9Z,12Z,15Z,18Z)-tetracosapentaenoylcarnitine [cytosol]
   Genes: SLC25A20

393. Transport into the Mitochondria (Carnitine) (TETPENT6CRNt), EC 3.6.1.15
   (6Z,9Z,12Z,15Z,18Z)-tetracosapentaenoylcarnitine [cytosol] → (6Z,9Z,12Z,15Z,18Z)-tetracosapentaenoylcarnitine [mitochondria]
   Genes: SLC25A20

394. Carnitine Transferase (No1) (TETPENT6CPT2No1)
   CoA [mitochondria] + (6Z,9Z,12Z,15Z,18Z)-tetracosapentaenoylcarnitine [mitochondria] + 0.0057438 prot_P23786 [extracellular] → L-carnitine [mitochondria] + (6Z,9Z,12Z,15Z,18Z)-tetracosapentaenoyl-CoA [mitochondria]
   Genes: CPT2

395. Carnitine Transferase (reversible) (No1) (TETTET6CPT2_REVNo1)
   L-carnitine [mitochondria] + (9Z,12Z,15Z,18Z)-tetracosatetraenoyl-CoA [mitochondria] + 0.0057438 prot_P23786 [extracellular] → CoA [mitochondria] + (9Z,12Z,15Z,18Z)-tetracosatetraenoylcarnitine [mitochondria]
   Genes: CPT2

396. Transport into the Mitochondria (Carnitine) (reversible) (TETTET6CRNt_REV)
   (9Z,12Z,15Z,18Z)-tetracosatetraenoylcarnitine [mitochondria] → (9Z,12Z,15Z,18Z)-tetracosatetraenoylcarnitine [cytosol]
   Genes: SLC25A20

397. Transport into the Mitochondria (Carnitine) (TETTET6CRNt)
   (9Z,12Z,15Z,18Z)-tetracosatetraenoylcarnitine [cytosol] → (9Z,12Z,15Z,18Z)-tetracosatetraenoylcarnitine [mitochondria]
   Genes: SLC25A20

398. Carnitine Transferase (No1) (TETTET6CPT2No1)
   CoA [mitochondria] + (9Z,12Z,15Z,18Z)-tetracosatetraenoylcarnitine [mitochondria] + 0.0057438 prot_P23786 [extracellular] → L-carnitine [mitochondria] + (9Z,12Z,15Z,18Z)-tetracosatetraenoyl-CoA [mitochondria]
   Genes: CPT2

399. Transport of 11-Octadecenoyl Carnitine into the Mitochondrial Matrix (reversible) (No1) (OCD11CRNCPT2_REVNo1)
   L-carnitine [mitochondria] + 11-Octadecenoyl Coenzyme A [mitochondria] + 0.0057438 prot_P23786 [extracellular] → CoA [mitochondria] + 11-Octadecenoyl Carnitine [mitochondria]
   Genes: CPT2

400. Beta Oxidation of Fatty Acid (arm) (arm_FAOXC183803m)
   5 CoA + 2 FAD + 5 H2O + linolenoyl-CoA + 5 NAD+ → pmet_FAOXC183803m  (mitochondria)
   Genes: ACADM or ACADS

401. Beta Oxidation of Fatty Acid (No1) (FAOXC183803mNo1)
   1.4468e-05 prot_P11310 [extracellular] + pmet_FAOXC183803m [mitochondria] → 5 acetyl-CoA [mitochondria] + 2 FADH2 [mitochondria] + 5 H+ [mitochondria] + 5 NADH [mitochondria] + octanoyl-CoA [mitochondria]
   Genes: ACADM

402. Beta Oxidation of Fatty Acid (No2) (FAOXC183803mNo2)
   6.825e-06 prot_P16219 [extracellular] + pmet_FAOXC183803m [mitochondria] → 5 acetyl-CoA [mitochondria] + 2 FADH2 [mitochondria] + 5 H+ [mitochondria] + 5 NADH [mitochondria] + octanoyl-CoA [mitochondria]
   Genes: ACADS

403. Fatty Acid Beta Oxidation (C18:3->C16:3), Mitochondrial (No1) (FAOXC183C163mNo1)
   CoA [mitochondria] + FAD [mitochondria] + H2O [mitochondria] + linolenoyl-CoA [mitochondria] + NAD+ [mitochondria] + 6.825e-06 prot_P49748 [extracellular] + 6.825e-06 prot_P40939 [extracellular] + 6.825e-06 prot_P55084 [extracellular] → acetyl-CoA [mitochondria] + FADH2 [mitochondria] + H+ [mitochondria] + NADH [mitochondria] + 7,10,13-Hexadecatrienoyl Coenzyme A [mitochondria]
   Genes: ACADVL and HADHA and HADHB

404. Fatty Acid Beta Oxidation (C16:3->C14:3), Mitochondrial (No1) (FAOXC163C143mNo1)
   CoA [mitochondria] + FAD [mitochondria] + H2O [mitochondria] + NAD+ [mitochondria] + 7,10,13-Hexadecatrienoyl Coenzyme A [mitochondria] + 6.825e-06 prot_P49748 [extracellular] + 6.825e-06 prot_P40939 [extracellular] + 6.825e-06 prot_P55084 [extracellular] → acetyl-CoA [mitochondria] + FADH2 [mitochondria] + H+ [mitochondria] + NADH [mitochondria] + 5,8,11-Tetradecatrienoyl Coenzyme A [mitochondria]
   Genes: ACADVL and HADHA and HADHB

405. Fatty Acid Beta Oxidation (C14:3->C12:3), Mitochondrial (No1) (FAOXC143C123mNo1)
   CoA [mitochondria] + FAD [mitochondria] + H2O [mitochondria] + NAD+ [mitochondria] + 5,8,11-Tetradecatrienoyl Coenzyme A [mitochondria] + 6.825e-06 prot_P49748 [extracellular] + 6.825e-06 prot_P40939 [extracellular] + 6.825e-06 prot_P55084 [extracellular] → acetyl-CoA [mitochondria] + FADH2 [mitochondria] + H+ [mitochondria] + NADH [mitochondria] + 3,6,9-Dodecatrienoyl Coenzyme A [mitochondria]
   Genes: ACADVL and HADHA and HADHB

406. Isomerization (C12:3), Mitochondrial (No1) (FAOXC123mNo1)
   3,6,9-Dodecatrienoyl Coenzyme A [mitochondria] + 1.0175e-05 prot_P42126 [extracellular] → 2,6,9-Dodecatrienoyl Coenzyme A [mitochondria]
   Genes: ECI1

407. Fatty Acid Beta Oxidation (C12:3->C10:2), Mitochondrial (No1) (FAOXC123C102mNo1)
   CoA [mitochondria] + H2O [mitochondria] + NAD+ [mitochondria] + 2,6,9-Dodecatrienoyl Coenzyme A [mitochondria] + 1.5288e-07 prot_P30084 [extracellular] + 1.5288e-07 prot_Q16836 [extracellular] + 1.5288e-07 prot_P42765 [extracellular] → acetyl-CoA [mitochondria] + H+ [mitochondria] + NADH [mitochondria] + 4,7-Decadienoyl Coenzyme A [mitochondria]
   Genes: ECHS1 and HADH and ACAA2

408. Fatty Acid Beta Oxidation (C10:2->C10:3), Mitochondrial (No1) (FAOXC102C103mNo1)
   FAD [mitochondria] + 4,7-Decadienoyl Coenzyme A [mitochondria] + 1.4468e-05 prot_P11310 [extracellular] → FADH2 [mitochondria] + 2,4,7-Decatrienoyl Coenzyme A [mitochondria]
   Genes: ACADM

409. Fatty Acid Beta Oxidation (C10:3->C10:2), Mitochondrial (No1) (FAOXC103C102mNo1)
   H+ [mitochondria] + NADPH [mitochondria] + 2,4,7-Decatrienoyl Coenzyme A [mitochondria] + 2.924e-05 prot_Q16698 [extracellular] → NADP+ [mitochondria] + 3,7-Decadienoyl Coenzyme A [mitochondria]
   Genes: DECR1

410. Isomerization (C10:2), Mitochondrial (No1) (FAOXC102mNo1)
   3,7-Decadienoyl Coenzyme A [mitochondria] + 1.0175e-05 prot_P42126 [extracellular] → 2,7-Decadienoyl Coenzyme A [mitochondria]
   Genes: ECI1

411. Fatty Acid Beta Oxidation (C10:2->C8:1), Mitochondrial (No1) (FAOXC102C81mNo1)
   CoA [mitochondria] + H2O [mitochondria] + NAD+ [mitochondria] + 2,7-Decadienoyl Coenzyme A [mitochondria] + 1.5288e-07 prot_P30084 [extracellular] + 1.5288e-07 prot_Q16836 [extracellular] + 1.5288e-07 prot_P42765 [extracellular] → acetyl-CoA [mitochondria] + H+ [mitochondria] + NADH [mitochondria] + 5-Octenoyl Coenzyme A [mitochondria]
   Genes: ECHS1 and HADH and ACAA2

412. Fatty Acid Beta Oxidation (C8:1->C6:1), Mitochondrial (No1) (FAOXC81C61mNo1)
   CoA [mitochondria] + FAD [mitochondria] + H2O [mitochondria] + NAD+ [mitochondria] + 5-Octenoyl Coenzyme A [mitochondria] + 1.5288e-07 prot_P11310 [extracellular] + 1.5288e-07 prot_P30084 [extracellular] + 1.5288e-07 prot_Q16836 [extracellular] + 1.5288e-07 prot_P42765 [extracellular] → acetyl-CoA [mitochondria] + FADH2 [mitochondria] + H+ [mitochondria] + NADH [mitochondria] + 3-Hexenoyl Coenzyme A [mitochondria]
   Genes: ACADM and ECHS1 and HADH and ACAA2

413. Isomerization (C6:1), Mitochondrial (No1) (FAOXC61mNo1)
   3-Hexenoyl Coenzyme A [mitochondria] + 1.0175e-05 prot_P42126 [extracellular] → (2E)-hexenoyl-CoA [mitochondria]
   Genes: ECI1

414. Hydrolysis of 7, 10, 13-Hexadecatrienoylcoa to 7, 10, 13-Hexadecatrienoic Acid (arm) (arm_HEXDTRm)
   H2O + 7,10,13-Hexadecatrienoyl Coenzyme A → pmet_HEXDTRm  (mitochondria)
   Genes: ACOT7 or ACOT8 or ACOT13 or ACOT2

415. Hydrolysis of 7, 10, 13-Hexadecatrienoylcoa to 7, 10, 13-Hexadecatrienoic Acid (No1) (HEXDTRmNo1)
   8.4175e-07 prot_O00154 [extracellular] + pmet_HEXDTRm [mitochondria] → CoA [mitochondria] + H+ [mitochondria] + (Z,Z,Z)-7,10,13-Hexadecatrienoic Acid [mitochondria]
   Genes: ACOT7

416. Hydrolysis of 7, 10, 13-Hexadecatrienoylcoa to 7, 10, 13-Hexadecatrienoic Acid (No2) (HEXDTRmNo2)
   1.5964e-07 prot_O14734 [extracellular] + pmet_HEXDTRm [mitochondria] → CoA [mitochondria] + H+ [mitochondria] + (Z,Z,Z)-7,10,13-Hexadecatrienoic Acid [mitochondria]
   Genes: ACOT8

417. Hydrolysis of 7, 10, 13-Hexadecatrienoylcoa to 7, 10, 13-Hexadecatrienoic Acid (No3) (HEXDTRmNo3)
   1.5964e-07 prot_Q9NPJ3 [extracellular] + pmet_HEXDTRm [mitochondria] → CoA [mitochondria] + H+ [mitochondria] + (Z,Z,Z)-7,10,13-Hexadecatrienoic Acid [mitochondria]
   Genes: ACOT13

418. Hydrolysis of 7, 10, 13-Hexadecatrienoylcoa to 7, 10, 13-Hexadecatrienoic Acid (No4) (HEXDTRmNo4)
   8.4175e-07 prot_P49753 [extracellular] + pmet_HEXDTRm [mitochondria] → CoA [mitochondria] + H+ [mitochondria] + (Z,Z,Z)-7,10,13-Hexadecatrienoic Acid [mitochondria]
   Genes: ACOT2

419. Beta Oxidation Fatty Acid (arm) (arm_FAOXC1811603m)
   5 CoA + 4 FAD + 5 H2O + 5 NAD+ + oleoyl-CoA → pmet_FAOXC1811603m  (mitochondria)
   Genes: ACADM or ACADS

420. Beta Oxidation Fatty Acid (No1) (FAOXC1811603mNo1)
   1.4468e-05 prot_P11310 [extracellular] + pmet_FAOXC1811603m [mitochondria] → 5 acetyl-CoA [mitochondria] + 4 FADH2 [mitochondria] + 5 H+ [mitochondria] + 5 NADH [mitochondria] + octanoyl-CoA [mitochondria]
   Genes: ACADM

421. Beta Oxidation Fatty Acid (No2) (FAOXC1811603mNo2)
   6.825e-06 prot_P16219 [extracellular] + pmet_FAOXC1811603m [mitochondria] → 5 acetyl-CoA [mitochondria] + 4 FADH2 [mitochondria] + 5 H+ [mitochondria] + 5 NADH [mitochondria] + octanoyl-CoA [mitochondria]
   Genes: ACADS

422. Trans-Tetradec-2-Enoyl Coenzyme A Reductase (reversible) (No2) (r0652_REVNo2)
   0.0016244 prot_Q9BV79 [extracellular] + pmet_r0652_REV [mitochondria] → myristoyl-CoA [mitochondria] + NADP+ [mitochondria]
   Genes: MECR

423. Trans-Tetradec-2-Enoyl Coenzyme A Reductase (No2) (r0652No2)
   2.9301e-06 prot_Q9BV79 [extracellular] + pmet_r0652 [mitochondria] → (2E)-tetradecenoyl-CoA [mitochondria] + H+ [mitochondria] + NADPH [mitochondria]
   Genes: MECR

424. Fatty Acid Beta Oxidation (C16->C16Oh), Mitochondrial (No1) (FAOXC16C16OHmNo1)
   FAD [mitochondria] + H2O [mitochondria] + palmitoyl-CoA [mitochondria] + 2.3837e-06 prot_P49748 [extracellular] + 2.3837e-06 prot_P40939 [extracellular] → FADH2 [mitochondria] + 3-Hydroxyhexadecanoyl Coenzyme A [mitochondria]
   Genes: ACADVL and HADHA

425. Trans-Hexadec-2-Enoyl Coenzyme A Reductase (reversible) (No2) (r0309_REVNo2)
   0.0016244 prot_Q9BV79 [extracellular] + pmet_r0309_REV [mitochondria] → NADP+ [mitochondria] + palmitoyl-CoA [mitochondria]
   Genes: MECR

426. Beta Oxidation Fatty Acid (arm) (arm_FAOXC1811602m)
   5 CoA + 4 FAD + 5 H2O + 5 NAD+ + 11-Octadecenoyl Coenzyme A → pmet_FAOXC1811602m  (mitochondria)
   Genes: ACADM or ACADS

427. Beta Oxidation Fatty Acid (No1) (FAOXC1811602mNo1)
   1.4468e-05 prot_P11310 [extracellular] + pmet_FAOXC1811602m [mitochondria] → 5 acetyl-CoA [mitochondria] + 4 FADH2 [mitochondria] + 5 H+ [mitochondria] + 5 NADH [mitochondria] + octanoyl-CoA [mitochondria]
   Genes: ACADM

428. Beta Oxidation Fatty Acid (No2) (FAOXC1811602mNo2)
   6.825e-06 prot_P16219 [extracellular] + pmet_FAOXC1811602m [mitochondria] → 5 acetyl-CoA [mitochondria] + 4 FADH2 [mitochondria] + 5 H+ [mitochondria] + 5 NADH [mitochondria] + octanoyl-CoA [mitochondria]
   Genes: ACADS

429. Fatty Acid Beta Oxidation (C18:1->C16:1), Mitochondrial (No1) (FAOXC181C161mNo1)
   CoA [mitochondria] + FAD [mitochondria] + H2O [mitochondria] + NAD+ [mitochondria] + 11-Octadecenoyl Coenzyme A [mitochondria] + 6.825e-06 prot_P49748 [extracellular] + 6.825e-06 prot_P40939 [extracellular] + 6.825e-06 prot_P55084 [extracellular] → acetyl-CoA [mitochondria] + FADH2 [mitochondria] + H+ [mitochondria] + NADH [mitochondria] + palmitoleoyl-CoA [mitochondria]
   Genes: ACADVL and HADHA and HADHB

430. Beta Oxidation Fatty Acid (arm) (arm_FAOXC16180m)
   4 CoA + 3 FAD + 4 H2O + 4 NAD+ + palmitoleoyl-CoA → pmet_FAOXC16180m  (mitochondria)
   Genes: ACADM or ACADS

431. Beta Oxidation Fatty Acid (No1) (FAOXC16180mNo1)
   1.4468e-05 prot_P11310 [extracellular] + pmet_FAOXC16180m [mitochondria] → 4 acetyl-CoA [mitochondria] + 3 FADH2 [mitochondria] + 4 H+ [mitochondria] + 4 NADH [mitochondria] + octanoyl-CoA [mitochondria]
   Genes: ACADM

432. Beta Oxidation Fatty Acid (No2) (FAOXC16180mNo2)
   6.825e-06 prot_P16219 [extracellular] + pmet_FAOXC16180m [mitochondria] → 4 acetyl-CoA [mitochondria] + 3 FADH2 [mitochondria] + 4 H+ [mitochondria] + 4 NADH [mitochondria] + octanoyl-CoA [mitochondria]
   Genes: ACADS

433. Fatty Acid Beta Oxidation (C16:1->C14:1), Mitochondrial (No1) (FAOXC161C141mNo1)
   CoA [mitochondria] + FAD [mitochondria] + H2O [mitochondria] + NAD+ [mitochondria] + palmitoleoyl-CoA [mitochondria] + 6.825e-06 prot_P49748 [extracellular] + 6.825e-06 prot_P40939 [extracellular] + 6.825e-06 prot_P55084 [extracellular] → acetyl-CoA [mitochondria] + FADH2 [mitochondria] + H+ [mitochondria] + NADH [mitochondria] + 7-Tetradecenoyl Coenzyme A [mitochondria]
   Genes: ACADVL and HADHA and HADHB

434. Fatty Acid Beta Oxidation (C14:1->C12:1), Mitochondrial (No1) (FAOXC141C121mNo1)
   CoA [mitochondria] + FAD [mitochondria] + H2O [mitochondria] + NAD+ [mitochondria] + 7-Tetradecenoyl Coenzyme A [mitochondria] + 6.825e-06 prot_P49748 [extracellular] + 6.825e-06 prot_P40939 [extracellular] + 6.825e-06 prot_P55084 [extracellular] → acetyl-CoA [mitochondria] + FADH2 [mitochondria] + H+ [mitochondria] + NADH [mitochondria] + 5-Dodecenoyl Coenzyme A [mitochondria]
   Genes: ACADVL and HADHA and HADHB

435. Fatty Acid Beta Oxidation (C12:1->C10:1), Mitochondrial (No1) (FAOXC121C101mNo1)
   CoA [mitochondria] + FAD [mitochondria] + H2O [mitochondria] + NAD+ [mitochondria] + 5-Dodecenoyl Coenzyme A [mitochondria] + 1.5288e-07 prot_P11310 [extracellular] + 1.5288e-07 prot_P30084 [extracellular] + 1.5288e-07 prot_Q16836 [extracellular] + 1.5288e-07 prot_P42765 [extracellular] → acetyl-CoA [mitochondria] + FADH2 [mitochondria] + H+ [mitochondria] + NADH [mitochondria] + trans-3-decenoyl-CoA [mitochondria]
   Genes: ACADM and ECHS1 and HADH and ACAA2

436. Fatty Acid Beta Oxidation (C14:1->C14:1Oh), Mitochondrial (No1) (FAOXC141C141OHmNo1)
   FAD [mitochondria] + H2O [mitochondria] + 7-Tetradecenoyl Coenzyme A [mitochondria] + 2.3837e-06 prot_P49748 [extracellular] + 2.3837e-06 prot_P40939 [extracellular] → FADH2 [mitochondria] + 3-Hydroxy Tetradecenoyl-7 Coenzyme A [mitochondria]
   Genes: ACADVL and HADHA

437. Production of 3-Hydroxyhexadecenoylcoa (No1) (FAOXC161C161OHmNo1)
   FAD [mitochondria] + H2O [mitochondria] + palmitoleoyl-CoA [mitochondria] + 2.3837e-06 prot_P49748 [extracellular] + 2.3837e-06 prot_P40939 [extracellular] → FADH2 [mitochondria] + 3-Hydroxyhexadecenoyl Coenzyme A [mitochondria]
   Genes: ACADVL and HADHA

438. Transport of 11-Octadecenoyl Carnitine into the Mitochondrial Matrix (No2) (OCD11COACPT1No2)
   0.0057438 prot_Q92523 [extracellular] + pmet_OCD11COACPT1 [cytosol] → CoA [cytosol] + 11-Octadecenoyl Carnitine [cytosol]
   Genes: CPT1B

439. (3-Hydroxyisovalerylcoa->3-Hydroxyisovalerylcarnitine) (reversible) (No2) (FAOXC5OHc_REVNo2)
   0.0057438 prot_Q92523 [extracellular] + pmet_FAOXC5OHc_REV [cytosol] → L-carnitine [cytosol] + 3-Hydroxyisovaleryl Coenzyme A [cytosol]
   Genes: CPT1B

440. (3-Hydroxyisovalerylcoa->3-Hydroxyisovalerylcarnitine) (No2) (FAOXC5OHcNo2)
   0.0057438 prot_Q92523 [extracellular] + pmet_FAOXC5OHc [cytosol] → CoA [cytosol] + 3-Hydroxy-Isovaleryl Carnitine [cytosol]
   Genes: CPT1B

441. Production of Glutaryl Carnitine (reversible) (No2) (FAOXC5C5DCc_REVNo2)
   0.0057438 prot_Q92523 [extracellular] + pmet_FAOXC5C5DCc_REV [cytosol] → H+ [cytosol] + L-carnitine [cytosol] + glutaryl-CoA [cytosol]
   Genes: CPT1B

442. Production of Glutaryl Carnitine (No2) (FAOXC5C5DCcNo2)
   0.0057438 prot_Q92523 [extracellular] + pmet_FAOXC5C5DCc [cytosol] → CoA [cytosol] + Glutaryl Carnitine [cytosol]
   Genes: CPT1B

443. Succ->C4Dcc (reversible) (No2) (FAOXC4C4DCc_REVNo2)
   0.0057438 prot_Q92523 [extracellular] + pmet_FAOXC4C4DCc_REV [cytosol] → L-carnitine [cytosol] + succinyl-CoA [cytosol]
   Genes: CPT1B

444. Succ->C4Dcc (No2) (FAOXC4C4DCcNo2)
   0.0057438 prot_Q92523 [extracellular] + pmet_FAOXC4C4DCc [cytosol] → CoA [cytosol] + Succinyl Carnitine [cytosol]
   Genes: CPT1B

445. RE3148C (arm) (arm_RE3148C)
   (7Z,10Z,13Z,16Z)-docosatetraenoyl-CoA + malonyl-CoA → pmet_RE3148C  (cytosol)
   Genes: ELOVL5 or ELOVL6 or ELOVL2

446. RE3148C (No1) (RE3148CNo1)
   0.00010288 prot_Q9NYP7 [extracellular] + pmet_RE3148C [cytosol] → 3-oxo-tetracosa-9,12,15,18,21-all-cis-pentaenoyl-CoA [cytosol] + CO2 [cytosol] + CoA [cytosol] + H+ [cytosol]
   Genes: ELOVL5

447. RE3148C (No2) (RE3148CNo2)
   0.00010288 prot_Q9H5J4 [extracellular] + pmet_RE3148C [cytosol] → 3-oxo-tetracosa-9,12,15,18,21-all-cis-pentaenoyl-CoA [cytosol] + CO2 [cytosol] + CoA [cytosol] + H+ [cytosol]
   Genes: ELOVL6

448. RE3148C (No3) (RE3148CNo3)
   0.00010288 prot_Q9NXB9 [extracellular] + pmet_RE3148C [cytosol] → 3-oxo-tetracosa-9,12,15,18,21-all-cis-pentaenoyl-CoA [cytosol] + CO2 [cytosol] + CoA [cytosol] + H+ [cytosol]
   Genes: ELOVL2

449. Malonylcoa->Malonylcarnitine (reversible) (No2) (FAOXC3DC_REVNo2)
   0.0057438 prot_Q92523 [extracellular] + pmet_FAOXC3DC_REV [cytosol] → L-carnitine [cytosol] + malonyl-CoA [cytosol]
   Genes: CPT1B

450. Malonylcoa->Malonylcarnitine (No2) (FAOXC3DCNo2)
   0.0057438 prot_Q92523 [extracellular] + pmet_FAOXC3DC [cytosol] → CoA [cytosol] + Malonyl Carnitine [cytosol]
   Genes: CPT1B

451. Formation of Dodecanedioyl Carnitine (reversible) (No2) (FAOXC12DCc_REVNo2)
   0.0057438 prot_Q92523 [extracellular] + pmet_FAOXC12DCc_REV [cytosol] → L-carnitine [cytosol] + Dodecanedioyl Coenzyme A [cytosol]
   Genes: CPT1B

452. Formation of Dodecanedioyl Carnitine (No2) (FAOXC12DCcNo2)
   0.0057438 prot_Q92523 [extracellular] + pmet_FAOXC12DCc [cytosol] → CoA [cytosol] + Dodecanedioyl Carnitine [cytosol]
   Genes: CPT1B

453. Production of Adipoylcarnitine (reversible) (No2) (C6DCc_REVNo2)
   0.0057438 prot_Q92523 [extracellular] + pmet_C6DCc_REV [cytosol] → L-carnitine [cytosol] + Adipoyl Coenzyme A [cytosol]
   Genes: CPT1B

454. Production of Adipoylcarnitine (No2) (C6DCcNo2)
   0.0057438 prot_Q92523 [extracellular] + pmet_C6DCc [cytosol] → CoA [cytosol] + Adipoyl Carnitine [cytosol]
   Genes: CPT1B

455. Production of Hexanoylcarnitine (reversible) (No2) (C60CPT1_REVNo2)
   0.0057438 prot_Q92523 [extracellular] + pmet_C60CPT1_REV [cytosol] → hexanoyl-CoA [cytosol] + L-carnitine [cytosol]
   Genes: CPT1B

456. Production of Hexanoylcarnitine (No2) (C60CPT1No2)
   0.0057438 prot_Q92523 [extracellular] + pmet_C60CPT1 [cytosol] → CoA [cytosol] + Hexanoyl Carnitine [cytosol]
   Genes: CPT1B

457. Transport of 2-Methylcrotonoyl Coenzyme A into Cytosol (reversible) (2MB2COAc_REV)
   tiglyl-CoA [cytosol] → tiglyl-CoA [mitochondria]
   Genes: DBI

458. Transport of 2-Methylcrotonoyl Coenzyme A into Cytosol (2MB2COAc)
   tiglyl-CoA [mitochondria] → tiglyl-CoA [cytosol]
   Genes: DBI